Tetrahydrobiopterin metabolism in Staphylococcus aureus subsp aureus 21201
Subsystem of AGORA2 Staphylococcus aureus subsp aureus 21201, a genome-scale metabolic model of Staphylococcus aureus subsp aureus 21201, version 2.01. It holds 3 reactions and 2 genes.

reaction | equation | compartment | EC | gene rule | PMID
6, 7-Dihydropteridine Reductase | 6,7-dihydrobiopterin + H+ + NADH -> NAD+ + 5,6,7,8-tetrahydrobiopterin | cytosol | 1.5.1.34 | SA21201_RS10400 | -
GTP Cyclohydrolase I | GTP + H2O -> 7,8-dihydroneopterin 3-triphosphate(4-) + Formate + H+ | cytosol | 3.5.4.16 | 904731.3.2605_2.peg | -
NADPH:6, 7-Dihydropteridine Oxidoreductase Ec:1.5.1.34 | 6,7-dihydrobiopterin + H+ + NADPH -> NADP+ + 5,6,7,8-tetrahydrobiopterin | cytosol | - | SA21201_RS10400 | -

Genes: SA21201_RS10400, 904731.3.2605_2.peg